AGORA 1.03 Helicobacter bilis ATCC 43879: Pentose and glucuronate interconversions
Organism: Helicobacter bilis ATCC 43879
4 reactions and 4 genes.

- D-ribulose 5-phosphate(2-) <=> D-Arabinose 5-phosphate in the cytosol. arabinose-5-phosphate isomerase (EC 5.3.1.13), encoded by 613026.4.peg.1219.
- L-arabinitol + NADP+ <=> L-arabinose + H+ + NADPH in the cytosol. L-arabinitol:NADP oxidoreductase, encoded by 613026.4.peg.504.
- L-Ribulose 5-phosphate <=> L-Xylulose 5-phosphate in the cytosol. L-ribulose-5-phosphate 3-epimerase, encoded by 613026.4.peg.348.
- H2O + 2 NAD+ + UDPglucose <=> 3 H+ + 2 NADH + UDP-D-glucuronate in the cytosol. UDPglucoseNAD+ oxidoreductase, encoded by 613026.4.peg.878.

Genes: 613026.4.peg.1219, 613026.4.peg.504, 613026.4.peg.348, 613026.4.peg.878